One subsystem of SRR9220051.asm1 (Gibbons-Lab/2021_microbiome_course_data), a genome-scale metabolic model of an organism or community that the file does not name: 58 reactions and 53 genes.
The model file names no subsystems; reactions are grouped by the subsystem or pathway that their identifiers have in BiGG, VMH, KEGG or MetaCyc, so a group may be only a fragment of its pathway.

reaction | equation | compartment | EC | gene rule | PMID
Acetylornithine deacetylase | N2-Acetyl-L-ornithine + H2O => Acetate + Ornithine | cytosol | 3.5.1.14, 3.5.1.16 | k141_260_81 or k141_5_62 | -
Ornithine carbamoyltransferase | Carbamoyl phosphate + Ornithine <=> L-Citrulline + H+ + Phosphate | cytosol | 2.1.3.3 | k141_184_15 | -
Argininosuccinate synthase | L-Aspartate + ATP + L-Citrulline => AMP + N(omega)-(L-Arginino)succinate + H+ + Diphosphate | cytosol | 6.3.4.5 | k141_5_65 or k141_77_50 | -
Argininosuccinate lyase | N(omega)-(L-Arginino)succinate <=> L-Arginine + Fumarate | cytosol | 4.3.2.1 | k141_5_65 or k141_77_50 | -
Arginine decarboxylase | L-Arginine + H+ => Agmatine + CO2 | cytosol | 4.1.1.19 | k141_21_14 or k141_46_83 | -
Agmatinase | Agmatine + H2O => Putrescine + Urea | cytosol | 3.5.3.11 | k141_21_12 | -
Putrescine Transaminase | 2-Oxoglutarate + Putrescine => 4-Aminobutanal + L-Glutamate | cytosol | 2.6.1.29, 2.6.1.82 | k141_65_6 or k141_72_5 | -
Aminobutyraldehyde dehydrogenase | 4-Aminobutanal + H2O + NAD+ => 4-Aminobutanoate + 2 H+ + NADH | cytosol | 1.2.1.-, 1.2.1.19, 1.2.1.3 | k141_227_13 or k141_260_51 or k141_4_33 | -
4-aminobutyrate transaminase | 4-Aminobutanoate + 2-Oxoglutarate => L-Glutamate + Succinic semialdehyde | cytosol | 2.6.1.19 | k141_105_57 or k141_260_53 or k141_72_5 | -
N-acetylglutamate synthase | Acetyl-CoA + L-Glutamate => N-Acetyl-L-glutamate + CoA + H+ | cytosol | 2.3.1.1 | k141_272_56 or k141_95_4 | -
Acetylglutamate kinase | N-Acetyl-L-glutamate + ATP => N-Acetyl-L-glutamyl 5-phosphate + ADP | cytosol | 2.7.2.8 | k141_5_64 | -
N-acetyl-g-glutamyl-phosphate reductase | N-Acetyl-L-glutamate 5-semialdehyde + NADP+ + Phosphate <=> N-Acetyl-L-glutamyl 5-phosphate + H+ + NADPH | cytosol | 1.2.1.38 | k141_5_63 | -
Acetylornithine transaminase | N2-Acetyl-L-ornithine + 2-Oxoglutarate <=> N-Acetyl-L-glutamate 5-semialdehyde + L-Glutamate | cytosol | 2.6.1.11 | k141_105_57 or k141_195_22 or k141_260_53 or k141_65_6 or k141_72_5 | -
N-acetylornithine deacetylase | N-Acetyl-L-glutamate 5-semialdehyde + H2O => Acetate + L-Glutamate 5-semialdehyde | cytosol | - | k141_5_62 | -
L-glutamate 5-semialdehyde dehydratase (spontaneous) | L-Glutamate 5-semialdehyde => 1-Pyrroline-5-carboxylate + H2O + H+ | cytosol | - | none (spontaneous) | -
1-pyrroline-5-carboxylate dehydrogenase | 1-Pyrroline-5-carboxylate + 2 H2O + NAD+ => L-Glutamate + H+ + NADH | cytosol | 1.2.1.88, 1.5.1.12 | k141_209_121 | -
Glutamate 5-kinase | ATP + L-Glutamate => ADP + L-Glutamate 5-phosphate | cytosol | 2.7.2.11 | k141_258_18 or k141_258_19 | -
Glutamate-5-semialdehyde dehydrogenase | L-Glutamate 5-phosphate + H+ + NADPH => L-Glutamate 5-semialdehyde + NADP+ + Phosphate | cytosol | 1.2.1.41 | k141_258_18 | -
Ornithine transaminase | 2-Oxoglutarate + Ornithine <=> L-Glutamate 5-semialdehyde + L-Glutamate | cytosol | 2.6.1.13 | k141_105_57 or k141_195_22 or k141_65_6 | -
2-keto-4-methylthiobutyrate transamination | 2-keto-4-methylthiobutyrate + L-Glutamate => 2-Oxoglutarate + L-Methionine | cytosol | 2.6.1.5, 2.6.1.57 | k141_89_19 | -
L erythro 4 Hydroxyglutamate2 oxoglutarate aminotransferase | 2-Oxoglutarate + L erythro 4 Hydroxyglutamate => 4 Hydroxy 2 oxoglutarate + L-Glutamate | cytosol | 2.6.1.23 | k141_101_103 or k141_188_27 or k141_18_20 or k141_222_75 or k141_4_28 or k141_89_19 | -
Succinylornithine transaminase | 2-Oxoglutarate + N2-Succinyl-L-ornithine => L-Glutamate + N2-Succinyl-L-glutamate 5-semialdehyde | cytosol | 2.6.1.81 | k141_105_57 or k141_195_22 | -
Succinylglutamic semialdehyde dehydrogenase | H2O + NAD+ + N2-Succinyl-L-glutamate 5-semialdehyde => 2 H+ + NADH + N2-Succinyl-L-glutamate | cytosol | 1.2.1.71 | k141_105_55 | -
Succinylglutamate desuccinylase | H2O + N2-Succinyl-L-glutamate => L-Glutamate + Succinate | cytosol | 3.5.1.96 | k141_105_53 | -
Glutamate 5 semialdehyde dehydrogenase | L-Glutamate 5-phosphate + H+ + NADH => L-Glutamate 5-semialdehyde + NAD+ + Phosphate | cytosol | 1.2.1.41 | k141_258_18 | -
Pyrroline-5-carboxylate reductase | 1-Pyrroline-5-carboxylate + 2 H+ + NADPH => NADP+ + L-Proline | cytosol | 1.5.1.2 | k141_238_38 | -
Proline dehydrogenase | FAD + L-Proline => 1-Pyrroline-5-carboxylate + FADH2 + H+ | cytosol | 1.5.-.-, 1.5.99.8 | k141_209_121 | -
Pyrroline-5-carboxylate reductase(nadh) | 1-Pyrroline-5-carboxylate + 2 H+ + NADH => NAD+ + L-Proline | cytosol | 1.5.1.2, 1.5.99.8 | k141_238_38 | -
Proline dehydrogenase (q8) | L-Proline + Ubiquinone-8 => 1-Pyrroline-5-carboxylate + H+ + Ubiquinol-8 | cytosol | - | k141_209_121 | -
PROR | L-Proline <=> D-Proline + H+ | cytosol | - | - | -
Succinate-semialdehyde dehydrogenase (NAD) | H2O + NAD+ + Succinic semialdehyde => 2 H+ + NADH + Succinate | cytosol | 1.2.1.16, 1.2.1.24 | k141_114_14 or k141_72_4 or k141_84_27 or k141_92_16 | -
Succinate-semialdehyde dehydrogenase (NADP) | H2O + NADP+ + Succinic semialdehyde => 2 H+ + NADPH + Succinate | cytosol | 1.2.1.16, 1.2.1.79 | k141_110_12 or k141_114_14 or k141_72_4 or k141_92_16 | -
Spermidine synthase | S-Adenosylmethioninamine + Putrescine => 5-Methylthioadenosine + H+ + Spermidine | cytosol | 2.5.1.16 | k141_263_16 | -
Methylthioadenosine nucleosidase | 5-Methylthioadenosine + H2O => 5-Methylthio-D-ribose + Adenine | cytosol | 3.2.2.16, 3.2.2.9 | k141_33_26 | -
5-methylthioribose kinase | 5-Methylthio-D-ribose + ATP => 5-Methylthio-5-deoxy-D-ribose 1-phosphate + ADP + H+ | cytosol | 2.7.1.100 | - | -
5-methylthioribose-1-phosphate isomerase | 5-Methylthio-5-deoxy-D-ribose 1-phosphate <=> 5-Methylthio-5-deoxy-D-ribulose 1-phosphate | cytosol | 5.3.1.23 | - | -
5-Methylthio-5-deoxy-D-ribulose 1-phosphate dehydratase | 5-Methylthio-5-deoxy-D-ribulose 1-phosphate => 2,3-diketo-5-methylthio-1-phosphopentane + H2O | cytosol | 4.2.1.109 | - | -
Glutathionylspermidine synthetase | ATP + Reduced glutathione + Spermidine => ADP + Glutathionylspermidine + H+ + Phosphate | cytosol | 6.3.1.8, 6.3.1.9 | k141_125_3 | -
Glutathionylspermidine amidase | Glutathionylspermidine + H2O => Reduced glutathione + Spermidine | cytosol | 3.5.1.-, 3.5.1.78 | k141_125_3 | -
Arginine racemase | L-Arginine <=> D-Arginine | cytosol | - | k141_89_20 | -
Arginine succinyltransferase | L-Arginine + Succinyl-CoA => CoA + H+ + N2-Succinyl-L-arginine | cytosol | 2.3.1.109 | k141_105_56 | -
Succinylarginine dihydrolase | 2 H2O + 2 H+ + N2-Succinyl-L-arginine => CO2 + 2 Ammonium + N2-Succinyl-L-ornithine | cytosol | 3.5.3.23 | k141_105_54 | -
Ornithine carbamoyltransferase  catabolic | L-Citrulline + H+ + Phosphate => Carbamoyl phosphate + Ornithine | cytosol | - | k141_184_15 | -
Ornithine Decarboxylase | H+ + Ornithine => CO2 + Putrescine | cytosol | 4.1.1.17 | k141_21_41 or k141_250_44 | -
Adenosylmethionine decarboxylase | S-Adenosyl-L-methionine + H+ => S-Adenosylmethioninamine + CO2 | cytosol | 4.1.1.50 | k141_263_17 | -
Aminopeptidase (pro-gly) | H2O + L-Prolinylglycine => Glycine + L-Proline | cytosol | - | k141_184_9 or k141_18_24 or k141_258_24 or k141_273_2 | -
Arginine decarboxylase | L-Arginine + H+ => Agmatine + CO2 | periplasm | 4.1.1.19 | k141_21_14 | -
Carbamoyl-phosphate synthase (glutamine-hydrolysing) | 2 ATP + L-Glutamine + H2O + Bicarbonate => 2 ADP + Carbamoyl phosphate + L-Glutamate + 2 H+ + Phosphate | cytosol | 6.3.5.5 | k141_213_6 or k141_274_78 or k141_274_79 or (k141_274_78 and k141_274_79) | -
Oxoarginine decarboxylase | 2-Oxoarginine + H+ => CO2 + 4-Guanidinobutanal | cytosol | 4.1.1.75 | - | -
4 Guanidinobutanoate | 4-Guanidinobutanal + H2O + NAD+ => 4 Guanidinobutanoate + 2 H+ + NADH | cytosol | 1.2.1.54 | k141_260_51 | -
4-Guanidinobutanoate amidinohydrolase | 4 Guanidinobutanoate + H2O => 4-Aminobutanoate + Urea | cytosol | 3.5.3.7 | k141_21_12 | -
L hydroxyproline reductase  NAD | L 1 Pyrroline 3 hydroxy 5 carboxylate + 2 H+ + NADH => Trans 4 Hydroxy L proline + NAD+ | cytosol | 1.5.1.12, 1.5.1.2 | k141_238_38 | -
L hydroxyproline reductase  NADP | L 1 Pyrroline 3 hydroxy 5 carboxylate + 2 H+ + NADPH <=> Trans 4 Hydroxy L proline + NADP+ | cytosol | 1.5.1.12, 1.5.1.2 | k141_238_38 | -
Trans-4-Hydroxy-L-proline:NAD+ 5-oxidoreductase Arginine and proline metabolism EC:1.5.1.2 | Trans 4 Hydroxy L proline + NAD+ <=> L 1 Pyrroline 3 hydroxy 5 carboxylate + 2 H+ + NADH | cytosol | 1.5.1.12, 1.5.1.2 | k141_209_121 | -
L-1-pyrroline-3-hydroxy-5-carboxylate dehydrogenase | L 1 Pyrroline 3 hydroxy 5 carboxylate + 2 H2O + NAD+ => L erythro 4 Hydroxyglutamate + H+ + NADH | cytosol | 1.2.1.88, 1.5.1.12 | k141_209_121 | -
PY5CCR | L 1 Pyrroline 3 hydroxy 5 carboxylate + NADH + 2 H+ => Trans 4 Hydroxy L proline + NAD+ | cytosol | - | k141_238_38 | -
PY5CCR2 | L 1 Pyrroline 3 hydroxy 5 carboxylate + NADPH + 2 H+ => Trans 4 Hydroxy L proline + NADP+ | cytosol | - | k141_238_38 | -
PY5CDHE | L 1 Pyrroline 3 hydroxy 5 carboxylate + 2 H2O + NADP+ => L erythro 4 Hydroxyglutamate + H+ + NADPH | cytosol | - | k141_209_121 | -

Genes: k141_105_57, k141_260_53, k141_72_5, k141_227_13, k141_260_51, k141_4_33, k141_5_64, k141_272_56, k141_95_4, k141_260_81, k141_5_62, k141_195_22, k141_65_6, k141_263_17, k141_21_12, k141_5_63, k141_184_9, k141_18_24, k141_258_24, k141_273_2, k141_21_14, k141_46_83, k141_89_20, k141_5_65, k141_77_50, k141_105_56, k141_213_6, k141_274_78, k141_274_79, k141_101_103, k141_188_27, k141_18_20, k141_222_75, k141_4_28, k141_89_19, k141_258_18, k141_258_19, k141_125_3, k141_238_38, k141_209_121, k141_33_26, k141_184_15, k141_21_41, k141_250_44, k141_105_54, k141_105_53, k141_105_55, k141_263_16, k141_114_14, k141_72_4, k141_84_27, k141_92_16, k141_110_12

Subsystem: Arginine and proline metabolism